SRR9222312.asm1 (Gibbons-Lab/2021_microbiome_course_data): Exchange and demand reactions
Organism: an organism or community that the file does not name
241 reactions.

Boundary reactions, cytosol, leaves the system: 4-Hydroxy-benzyl alcohol; 4-hydroxy-5-methyl-3(2H)-furanone; Lipoate (protein bound).

Boundary reactions, extracellular space, both ways: (R)-Propane-1,2-diol; 1,4-alpha-D-glucan; 2',3'-Cyclic AMP; 2',3'-Cyclic CMP; 2',3'-Cyclic GMP; 2',3'-Cyclic UMP; Meso-2,6-Diaminoheptanedioate; 2 Hydroxymethyl phenol; 2 methylpropanoic acid; 2-Phosphoglycolate; 3 AMP; 3 CMP; Guanosine 3 phosphate; 3 Hydroxy 4 acetylthiobutanoic acid; 3 methylbutanoic acid; 3 UMP; 4-Aminobutanoate; 4-Aminobutanal; 4-Aminobenzoate; 4-Amino-5-hydroxymethyl-2-methylpyrimidine; Trans 4 Hydroxy L proline; 5'-deoxyribose; 3 Hydroxy 6acetylthiohexanoic acid; 3 hydroxy cis myristol 7 en; 3 hydroxydecanoic acid; 3 hydroxyhexanoic acid; 3 hydroxyoctanoic acid; 3 Hydroxyphenylbutanoic acid; 3 Hydroxy 10 phenyldecanoic acid; 3 Hydroxy 6 phenylhexanoic acid; 3 Hydroxy 8 phenyloctanoic acid; 3 Hydroxy 5 phenylpentanoic acic; 3 Hydroxypentanoic acid; 3 Hydroxytetradecanoic acid; L Arabinitol; L Arabinitol; Acetaldehyde; N-Acetyl-D-glucosamine; N-Acetyl-D-mannosamine; R Acetoin; Adenine; Adenosine; Beta-Alanine; Ala L asp L; Ala L glu L; Ala-L-Thr-L; D-Alanine; L-Alanine; Ala-Gln; Ala-His; Ala-Leu; L-alanylglycine; N-Acetyl-D-glucosamine(anhydrous)N-Acetylmuramic acid; L-Arabinose; Arbutin; L-Arginine; L-Ascorbate; L-Asparagine; L-Aspartate; R R 2 3 Butanediol; Biotin; Butyrate (n-C4:0); Benzoate; Calcium; Cellulose (n=4 repeating units); Cellobiose; Cys Gly; Choline; N,N'-diacetylchitobiose; Trans-Cinnamate; Citrate; Chloride; Carboxymycobactin T (R=8 carbon, final carbon is carboxyl group); CO2; Co2+; Copper; L-Cysteine; L-Cystathionine; Cytidine; 2,3-dihydroxybenzoate; Dextrin; Dihydroxyacetone; Deoxyribose; Enterochelin; Ethanolamine; Fe2+; Iron (Fe3+); Fe(III)dicitrate; Ferrypyoverdine P putida KT2440 specific; Fe-enterobactin; Folate; Formate; Formamide; D-Fructose; Fumarate; D-Galactose; Galactomannan(n=4 repeat units mannose, alpha-1,4 man); Galactomannan(n=6 repeat units mannose, alpha-1,4 man); Galactitol; D-Glucosamine; D-Glucose; Alpha D-glucose; Glucomannan (n=4 repeat units, glc beta-1,4 man); Glucomannan (n=6 repeat units, glc beta-1,4 man); L-Glutamine; L-Glutamate; Gly asn L; Gly asp L; Gly-Cys; Glycine; Gly-Gln; Gly glu L; Gly-Leu; Gly-Met; Gly-Phe; Gly pro L C7H12N2O3; Gly-Tyr; D-Glyceraldehyde; Glycine betaine; Glycerol 3-phosphate; Glycerol; Glycine-glycine-glutamine tripeptide; Guanosine; Oxidized glutathione; Reduced glutathione; Guanine; Hydrogen peroxide; H2O; Hydrogen sulfide; H+; Bicarbonate; L-Histidine; L-Homoserine; Hydroquinone; Hypoxanthine; Isobutanol; L-Isoleucine; Indole; Myo-Inositol; Iron bound extracellular staphyloferrin A; Iron bound extracellular staphyloferrin B; Potassium; Lactose; L-Leucine; Lipoate; L-Lysine; Lysine-glutamine-glycine tripeptide; Alpha Methyl D glucoside; D-Malate; L-Malate.

Boundary reactions, extracellular space, both ways: Maltose; Maltoheptaose; Maltohexaose; Maltotriose; Maltotetraose; D-Mannose 1-phosphate; D-Mannose; Mannobiose (beta-1,4); Mannotriose (beta-1,4); Mannotetraose; Beta Methylglucoside; Melibiose; Methanol; Met L ala L C8H16N2O3S; D-Methionine; L-Methionine; L methionine R oxide; L Methionine S oxide; L-methionine-R-sulfoxide; L-Methionine Sulfoxide; Magnesium; S-Methyl-L-methionine; Manganese; D-Mannitol; Molybdate; Methanesulfonate; Nicotinamide; Ammonium; Nitrite; Nitrate; O2; Octadecenoate (n-C18:1); Ornithine; Oxalate; Phenylacetaldehyde; Phenylethyl alcohol; Phenethylamine; L-Phenylalanine; Protoheme; Phosphate; Propanoyl phosphate; Diphosphate; L-Proline; Proline-histidine-glutamine tripeptide; Putrescine; Pyoverdine P putida specific; Quinate; Raffinose; D-Ribose; Riboflavin C17H20N4O6; L-Rhamnose; Sulfur; Salicylate; Salmochelin-S4; Salmochelin-S4-Fe-III; Salicin; D-Sorbitol; D-Serine; L-Serine; Serine-glutamine-glycine tripeptide; Sulfite; Sulfate; Spermidine; Staphyloferrin A; Staphyloferrin B; Succinate; Sucrose; D-Tagatose; L-tartrate; Tetrathionate; Tagatose; Thiamin; L-Threonine; Trehalose; L-Tryptophan; Thiosulfate; L-Tyrosine; Undecaprenyl diphosphate; Undecaprenyl phosphate; UDPgalactose; Uracil; Urate; Urea; Uridine; L-Valine; Xanthine; D-Xylose; Zinc.